Pathway: Biosynthesis of amino acids - Dermacoccus abyssi
KEGG pathway day01230
Organism: Dermacoccus abyssi (Prokaryotes > Bacteria > Actinomycetota > Dermacoccus)
The steps and any description are KEGG's general ones. This genome's genes are matched to them by orthology.
Class: Pathway map

This map presents a modular architecture of the biosynthesis pathways of twenty amino acids, which may be viewed as consisting of the core part and its extensions. The core part is the KEGG module for conversion of three-carbon compounds from glyceraldehyde-3P to pyruvate, together with the pathways around serine and glycine. This KEGG module is the most conserved one in the KEGG MODULE database and is found in almost all the completely sequenced genomes. The extensions are the pathways containing the reaction modules RM001, RM033, RM032, and RM002 for biosynthesis of branched-chain amino acids (left) and basic amino acids (bottom), and the pathways for biosynthesis of histidine and aromatic amino acids (top right). It is interesting to note that the so-called essential amino acids that cannot be synthesized in human and other organisms generally appear in these extensions. Furthermore, the bottom extension of basic amino acids appears to be most divergent containing multiple pathways for lysine biosynthesis and multiple gene sets for arginine biosynthesis.

Valine/isoleucine biosynthesis, pyruvate => valine / 2-oxobutanoate => isoleucine (module M00019, complete in this genome):
Step 1: Pyruvate => (S)-2-Acetolactate. (S)-2-Acetolactate + CO2 <=> 2 Pyruvate (R00226, EC 2.2.1.6). Catalysed by acetolactate synthase I/II/III large subunit: FV141_04475, FV141_12375; acetolactate synthase I/III small subunit: ilvN (FV141_04480).
Step 2: (S)-2-Acetolactate <=> 3-Hydroxy-3-methyl-2-oxobutanoic acid (R05071, EC 1.1.1.86). Catalysed by ketol-acid reductoisomerase: ilvC (FV141_04485).
Step 3: 3-Hydroxy-3-methyl-2-oxobutanoic acid => (R)-2,3-Dihydroxy-3-methylbutanoate. (R)-2,3-Dihydroxy-3-methylbutanoate + NADP+ <=> 3-Hydroxy-3-methyl-2-oxobutanoic acid + NADPH + H+ (R04440, EC 1.1.1.86). Catalysed by ketol-acid reductoisomerase: ilvC.
Alternative to steps 2-3: (S)-2-Acetolactate => (R)-2,3-Dihydroxy-3-methylbutanoate. (R)-2,3-Dihydroxy-3-methylbutanoate + NADP+ <=> (S)-2-Acetolactate + NADPH + H+ (R04439, EC 1.1.1.86). Catalysed by ketol-acid reductoisomerase: ilvC.
Step 4: (R)-2,3-Dihydroxy-3-methylbutanoate => 3-Methyl-2-oxobutanoic acid. (R)-2,3-Dihydroxy-3-methylbutanoate <=> 3-Methyl-2-oxobutanoic acid + H2O (R04441, EC 4.2.1.9). Catalysed by dihydroxy-acid dehydratase: ilvD (FV141_04490).
Step 5: 3-Methyl-2-oxobutanoic acid <=> L-Valine. L-Valine + 2-Oxoglutarate <=> 3-Methyl-2-oxobutanoic acid + L-Glutamate (R01214, EC 2.6.1.42). Catalysed by branched-chain amino acid aminotransferase: FV141_04505, FV141_06040.
Step 6: New starting compound: 2-Oxobutanoate => (S)-2-Aceto-2-hydroxybutanoate. Pyruvate + 2-Oxobutanoate <=> (S)-2-Aceto-2-hydroxybutanoate + CO2 (R08648, EC 2.2.1.6). Catalysed by acetolactate synthase I/II/III large subunit: FV141_04475, FV141_12375; acetolactate synthase I/III small subunit: ilvN.
Step 7: (S)-2-Aceto-2-hydroxybutanoate <=> (R)-3-Hydroxy-3-methyl-2-oxopentanoate (R05069, EC 1.1.1.86). Catalysed by ketol-acid reductoisomerase: ilvC.
Step 8: (R)-3-Hydroxy-3-methyl-2-oxopentanoate => (R)-2,3-Dihydroxy-3-methylpentanoate. (R)-2,3-Dihydroxy-3-methylpentanoate + NADP+ <=> (R)-3-Hydroxy-3-methyl-2-oxopentanoate + NADPH + H+ (R05068, EC 1.1.1.86). Catalysed by ketol-acid reductoisomerase: ilvC.
Step 9: (R)-2,3-Dihydroxy-3-methylpentanoate => (S)-3-Methyl-2-oxopentanoic acid. (R)-2,3-Dihydroxy-3-methylpentanoate <=> (S)-3-Methyl-2-oxopentanoic acid + H2O (R05070, EC 4.2.1.9). Catalysed by dihydroxy-acid dehydratase: ilvD.
Step 10: (S)-3-Methyl-2-oxopentanoic acid <=> L-Isoleucine. L-Isoleucine + 2-Oxoglutarate <=> (S)-3-Methyl-2-oxopentanoic acid + L-Glutamate (R02199, EC 2.6.1.42). Catalysed by branched-chain amino acid aminotransferase: FV141_04505, FV141_06040.

Lysine biosynthesis, succinyl-DAP pathway, aspartate => lysine (module M00016, complete in this genome):
Step 1: L-Aspartate => 4-Phospho-L-aspartate. ATP + L-Aspartate <=> ADP + 4-Phospho-L-aspartate (R00480, EC 2.7.2.4). Catalysed by aspartate kinase: FV141_12460.
Step 2: 4-Phospho-L-aspartate => L-Aspartate 4-semialdehyde. L-Aspartate 4-semialdehyde + Orthophosphate + NADP+ <=> 4-Phospho-L-aspartate + NADPH + H+ (R02291, EC 1.2.1.11). Catalysed by aspartate-semialdehyde dehydrogenase: FV141_12450, FV141_12455.
Step 3: L-Aspartate 4-semialdehyde => (2S,4S)-4-Hydroxy-2,3,4,5-tetrahydrodipicolinate. L-Aspartate 4-semialdehyde + Pyruvate <=> (2S,4S)-4-Hydroxy-2,3,4,5-tetrahydrodipicolinate + H2O (R10147, EC 4.3.3.7). Catalysed by 4-hydroxy-tetrahydrodipicolinate synthase: dapA (FV141_04925).
Step 4: (2S,4S)-4-Hydroxy-2,3,4,5-tetrahydrodipicolinate => 2,3,4,5-Tetrahydrodipicolinate. 2,3,4,5-Tetrahydrodipicolinate + NAD+ + H2O <=> (2S,4S)-4-Hydroxy-2,3,4,5-tetrahydrodipicolinate + NADH + H+ (R04198, EC 1.17.1.8). Catalysed by 4-hydroxy-tetrahydrodipicolinate reductase: FV141_04865. Alternatively: 2,3,4,5-Tetrahydrodipicolinate + NADP+ + H2O <=> (2S,4S)-4-Hydroxy-2,3,4,5-tetrahydrodipicolinate + NADPH + H+ (R04199, EC 1.17.1.8). Catalysed by 4-hydroxy-tetrahydrodipicolinate reductase: FV141_04865.
Step 5: 2,3,4,5-Tetrahydrodipicolinate => N-Succinyl-2-L-amino-6-oxoheptanedioate. Succinyl-CoA + 2,3,4,5-Tetrahydrodipicolinate + H2O <=> CoA + N-Succinyl-2-L-amino-6-oxoheptanedioate (R04365, EC 2.3.1.117). Catalysed by 2,3,4,5-tetrahydropyridine-2,6-dicarboxylate N-succinyltransferase: dapD (FV141_03725).
Step 6: N-Succinyl-2-L-amino-6-oxoheptanedioate => N-Succinyl-LL-2,6-diaminoheptanedioate. N-Succinyl-LL-2,6-diaminoheptanedioate + 2-Oxoglutarate <=> N-Succinyl-2-L-amino-6-oxoheptanedioate + L-Glutamate (R04475, EC 2.6.1.17). Catalysed by acetylornithine/N-succinyldiaminopimelate aminotransferase: FV141_07805; N-succinyldiaminopimelate aminotransferase: FV141_08720.
Step 7: N-Succinyl-LL-2,6-diaminoheptanedioate => LL-2,6-Diaminoheptanedioate. N-Succinyl-LL-2,6-diaminoheptanedioate + H2O <=> Succinate + LL-2,6-Diaminoheptanedioate (R02734, EC 3.5.1.18). Catalysed by succinyl-diaminopimelate desuccinylase: FV141_03730.
Step 8: LL-2,6-Diaminoheptanedioate <=> meso-2,6-Diaminoheptanedioate (R02735, EC 5.1.1.7). Catalysed by diaminopimelate epimerase: FV141_05030.
Step 9: meso-2,6-Diaminoheptanedioate => L-Lysine. meso-2,6-Diaminoheptanedioate <=> L-Lysine + CO2 (R00451, EC 4.1.1.20). Catalysed by diaminopimelate decarboxylase: lysA (FV141_04120).

Histidine biosynthesis, PRPP => histidine (module M00026, complete in this genome):
Step 1: 5-Phospho-alpha-D-ribose 1-diphosphate => 1-(5-Phospho-D-ribosyl)-ATP. 1-(5-Phospho-D-ribosyl)-ATP + Diphosphate <=> ATP + 5-Phospho-alpha-D-ribose 1-diphosphate (R01071, EC 2.4.2.17). Catalysed by ATP phosphoribosyltransferase: FV141_07445.
Step 2: 1-(5-Phospho-D-ribosyl)-ATP => Phosphoribosyl-AMP. 1-(5-Phospho-D-ribosyl)-ATP + H2O <=> Phosphoribosyl-AMP + Diphosphate (R04035, EC 3.6.1.31). Catalysed by phosphoribosyl-ATP pyrophosphohydrolase: FV141_07450.
Step 3: Phosphoribosyl-AMP => 5-(5-Phospho-D-ribosylaminoformimino)-1-(5-phosphoribosyl)-imidazole-4-carboxamide. Phosphoribosyl-AMP + H2O <=> 5-(5-Phospho-D-ribosylaminoformimino)-1-(5-phosphoribosyl)-imidazole-4-carboxamide (R04037, EC 3.5.4.19). Catalysed by phosphoribosyl-AMP cyclohydrolase: hisI (FV141_07390).
Step 4: 5-(5-Phospho-D-ribosylaminoformimino)-1-(5-phosphoribosyl)-imidazole-4-carboxamide <=> N-(5'-Phospho-D-1'-ribulosylformimino)-5-amino-1-(5''-phospho-D-ribosyl)-4-imidazolecarboxamide (R04640, EC 5.3.1.16). Catalysed by phosphoribosyl isomerase A: priA (FV141_07925).
Step 5: N-(5'-Phospho-D-1'-ribulosylformimino)-5-amino-1-(5''-phospho-D-ribosyl)-4-imidazolecarboxamide => D-erythro-1-(Imidazol-4-yl)glycerol 3-phosphate. N-(5'-Phospho-D-1'-ribulosylformimino)-5-amino-1-(5''-phospho-D-ribosyl)-4-imidazolecarboxamide + L-Glutamine <=> D-erythro-1-(Imidazol-4-yl)glycerol 3-phosphate + 1-(5'-Phosphoribosyl)-5-amino-4-imidazolecarboxamide + L-Glutamate (R04558, EC 4.3.2.10). Catalysed by imidazole glycerol-phosphate synthase subunit HisF: hisF (FV141_07430); imidazole glycerol-phosphate synthase subunit HisH: hisH (FV141_07930).
Step 6: D-erythro-1-(Imidazol-4-yl)glycerol 3-phosphate => 3-(Imidazol-4-yl)-2-oxopropyl phosphate. D-erythro-1-(Imidazol-4-yl)glycerol 3-phosphate <=> 3-(Imidazol-4-yl)-2-oxopropyl phosphate + H2O (R03457, EC 4.2.1.19). Catalysed by imidazoleglycerol-phosphate dehydratase: hisB (FV141_07940).
Step 7: 3-(Imidazol-4-yl)-2-oxopropyl phosphate => L-Histidinol phosphate. L-Histidinol phosphate + 2-Oxoglutarate <=> 3-(Imidazol-4-yl)-2-oxopropyl phosphate + L-Glutamate (R03243, EC 2.6.1.9). Catalysed by histidinol-phosphate aminotransferase: hisC (FV141_01430), FV141_07945.
Step 8: L-Histidinol phosphate => L-Histidinol. L-Histidinol phosphate + H2O <=> L-Histidinol + Orthophosphate (R03013, EC 3.1.3.15). Catalysed by histidinol-phosphatase: hisN (FV141_04010).
Step 9: L-Histidinol => L-Histidinal. L-Histidinol + NAD+ <=> L-Histidinal + NADH + H+ (R03012, EC 1.1.1.23). Catalysed by histidinol dehydrogenase: hisD (FV141_07950).
Step 10: L-Histidinal => L-Histidine. L-Histidinal + H2O + NAD+ <=> L-Histidine + NADH + H+ (R01163, EC 1.1.1.23). Catalysed by histidinol dehydrogenase: hisD.

Shikimate pathway, phosphoenolpyruvate + erythrose-4P => chorismate (module M00022, complete in this genome):
Step 1: Phosphoenolpyruvate + D-Erythrose 4-phosphate => 2-Dehydro-3-deoxy-D-arabino-heptonate 7-phosphate. Phosphoenolpyruvate + D-Erythrose 4-phosphate + H2O <=> 2-Dehydro-3-deoxy-D-arabino-heptonate 7-phosphate + Orthophosphate (R01826, EC 2.5.1.54). Catalysed by 3-deoxy-7-phosphoheptulonate synthase: FV141_05515.
Step 2: 2-Dehydro-3-deoxy-D-arabino-heptonate 7-phosphate => 3-Dehydroquinate. 2-Dehydro-3-deoxy-D-arabino-heptonate 7-phosphate <=> 3-Dehydroquinate + Orthophosphate (R03083, EC 4.2.3.4). Catalysed by 3-dehydroquinate synthase: FV141_07585.
Step 3: 3-Dehydroquinate => 3-Dehydroshikimate. 3-Dehydroquinate <=> 3-Dehydroshikimate + H2O (R03084, EC 4.2.1.10). Catalysed by 3-dehydroquinate dehydratase II: aroQ (FV141_01505).
Step 4: 3-Dehydroshikimate => Shikimate. Reaction R02413. No gene is listed for this step.
Step 5: Shikimate => Shikimate 3-phosphate. ATP + Shikimate <=> ADP + Shikimate 3-phosphate (R02412, EC 2.7.1.71). Catalysed by shikimate kinase: FV141_07590.
Step 6: Shikimate 3-phosphate => 5-O-(1-Carboxyvinyl)-3-phosphoshikimate. Phosphoenolpyruvate + Shikimate 3-phosphate <=> Orthophosphate + 5-O-(1-Carboxyvinyl)-3-phosphoshikimate (R03460, EC 2.5.1.19). Catalysed by 3-phosphoshikimate 1-carboxyvinyltransferase: aroA (FV141_04025).
Step 7: 5-O-(1-Carboxyvinyl)-3-phosphoshikimate => Chorismate. 5-O-(1-Carboxyvinyl)-3-phosphoshikimate <=> Chorismate + Orthophosphate (R01714, EC 4.2.3.5). Catalysed by chorismate synthase: aroC (FV141_07595).

Glycolysis, core module involving three-carbon compounds (module M00002, complete in this genome):
Step 1: Glycerone phosphate <=> D-Glyceraldehyde 3-phosphate. D-Glyceraldehyde 3-phosphate <=> Glycerone phosphate (R01015, EC 5.3.1.1). Catalysed by triosephosphate isomerase (TIM): FV141_07010.
Step 2: D-Glyceraldehyde 3-phosphate <=> 3-Phospho-D-glyceroyl phosphate. D-Glyceraldehyde 3-phosphate + Orthophosphate + NAD+ <=> 3-Phospho-D-glyceroyl phosphate + NADH + H+ (R01061, EC 1.2.1.12). Catalysed by glyceraldehyde 3-phosphate dehydrogenase (phosphorylating): gap (FV141_07020).
Step 3: 3-Phospho-D-glyceroyl phosphate <=> 3-Phospho-D-glycerate. ATP + 3-Phospho-D-glycerate <=> ADP + 3-Phospho-D-glyceroyl phosphate (R01512, EC 2.7.2.3). Catalysed by phosphoglycerate kinase: FV141_07015.
Step 4: 3-Phospho-D-glycerate <=> 2-Phospho-D-glycerate. 2-Phospho-D-glycerate <=> 3-Phospho-D-glycerate (R01518, EC 5.4.2.11). Catalysed by 2,3-bisphosphoglycerate-dependent phosphoglycerate mutase: FV141_11030.
Step 5: 2-Phospho-D-glycerate <=> Phosphoenolpyruvate. 2-Phospho-D-glycerate <=> Phosphoenolpyruvate + H2O (R00658, EC 4.2.1.11). Catalysed by enolase 1/2/3: FV141_10415.
Step 6: Phosphoenolpyruvate => Pyruvate. ATP + Pyruvate <=> ADP + Phosphoenolpyruvate (R00200, EC 2.7.1.40). Catalysed by pyruvate kinase: pyk (FV141_07330).

Threonine biosynthesis, aspartate => homoserine => threonine (module M00018, complete in this genome):
Step 1: L-Aspartate => 4-Phospho-L-aspartate. Reaction R00480 (FV141_12460), as in step 1 of module M00016.
Step 2: 4-Phospho-L-aspartate => L-Aspartate 4-semialdehyde. Reaction R02291 (FV141_12450, FV141_12455), as in step 2 of module M00016.
Step 3: L-Aspartate 4-semialdehyde => L-Homoserine. L-Homoserine + NAD+ <=> L-Aspartate 4-semialdehyde + NADH + H+ (R01773, EC 1.1.1.3). Catalysed by homoserine dehydrogenase: FV141_04125. Alternatively: L-Homoserine + NADP+ <=> L-Aspartate 4-semialdehyde + NADPH + H+ (R01775, EC 1.1.1.3). Catalysed by homoserine dehydrogenase: FV141_04125.
Step 4: L-Homoserine => O-Phospho-L-homoserine. ATP + L-Homoserine <=> ADP + O-Phospho-L-homoserine (R01771, EC 2.7.1.39). Catalysed by homoserine kinase: thrB (FV141_04135).
Step 5: O-Phospho-L-homoserine => L-Threonine. O-Phospho-L-homoserine + H2O <=> L-Threonine + Orthophosphate (R01466, EC 4.2.3.1). Catalysed by threonine synthase: FV141_04130, FV141_06500.

Ornithine biosynthesis, glutamate => ornithine (module M00028, complete in this genome):
Step 1: L-Glutamate => N-Acetyl-L-glutamate. Acetyl-CoA + L-Glutamate <=> CoA + N-Acetyl-L-glutamate (R00259, EC 2.3.1.1). Catalysed by amino-acid N-acetyltransferase: FV141_11875; glutamate N-acetyltransferase / amino-acid N-acetyltransferase: argJ (FV141_07815); N-acetylglutamate synthase: FV141_03700.
Step 2: N-Acetyl-L-glutamate => N-Acetyl-L-glutamate 5-phosphate. ATP + N-Acetyl-L-glutamate <=> ADP + N-Acetyl-L-glutamate 5-phosphate (R02649, EC 2.7.2.8). Catalysed by acetylglutamate kinase: argB (FV141_07810).
Step 3: N-Acetyl-L-glutamate 5-phosphate => N-Acetyl-L-glutamate 5-semialdehyde. N-Acetyl-L-glutamate 5-semialdehyde + Orthophosphate + NADP+ <=> N-Acetyl-L-glutamate 5-phosphate + NADPH + H+ (R03443, EC 1.2.1.38). Catalysed by N-acetyl-gamma-glutamyl-phosphate reductase: FV141_07825.
Step 4: N-Acetyl-L-glutamate 5-semialdehyde => N-Acetylornithine. N-Acetylornithine + 2-Oxoglutarate <=> N-Acetyl-L-glutamate 5-semialdehyde + L-Glutamate (R02283, EC 2.6.1.11). Catalysed by acetylornithine/N-succinyldiaminopimelate aminotransferase: FV141_07805.
Step 5: N-Acetylornithine => L-Ornithine. N-Acetylornithine + L-Glutamate <=> L-Ornithine + N-Acetyl-L-glutamate (R02282, EC 2.3.1.35). Catalysed by glutamate N-acetyltransferase / amino-acid N-acetyltransferase: argJ.

Pentose phosphate pathway, non-oxidative phase, fructose-6P => ribose-5P (module M00007, complete in this genome):
Step 1: D-Fructose 6-phosphate + D-Glyceraldehyde 3-phosphate <=> D-Erythrose 4-phosphate + D-Xylulose 5-phosphate (R01067, EC 2.2.1.1). Catalysed by transketolase: FV141_06975.
Step 2: D-Erythrose 4-phosphate + D-Fructose 6-phosphate <=> Sedoheptulose 7-phosphate + D-Glyceraldehyde 3-phosphate. Sedoheptulose 7-phosphate + D-Glyceraldehyde 3-phosphate <=> D-Erythrose 4-phosphate + D-Fructose 6-phosphate (R08575, EC 2.2.1.2). Catalysed by transaldolase: tal (FV141_06980).
Step 3: Sedoheptulose 7-phosphate + D-Glyceraldehyde 3-phosphate <=> D-Ribose 5-phosphate + D-Xylulose 5-phosphate (R01641, EC 2.2.1.1). Catalysed by transketolase: FV141_06975.
Step 4: D-Xylulose 5-phosphate <=> D-Ribulose 5-phosphate. D-Ribulose 5-phosphate <=> D-Xylulose 5-phosphate (R01529, EC 5.1.3.1). Catalysed by ribulose-phosphate 3-epimerase: rpe (FV141_07480).
Step 5: D-Ribulose 5-phosphate <=> D-Ribose 5-phosphate. D-Ribose 5-phosphate <=> D-Ribulose 5-phosphate (R01056, EC 5.3.1.6). Catalysed by ribose 5-phosphate isomerase B: FV141_00330, FV141_04705.

Serine biosynthesis, glycerate-3P => serine (module M00020, complete in this genome):
Step 1: 3-Phospho-D-glycerate <=> 3-Phosphonooxypyruvate. 3-Phospho-D-glycerate + NAD+ <=> 3-Phosphonooxypyruvate + NADH + H+ (R01513, EC 1.1.1.95). Catalysed by D-3-phosphoglycerate dehydrogenase / 2-oxoglutarate reductase: serA (FV141_05115).
Step 2: 3-Phosphonooxypyruvate <=> O-Phospho-L-serine. O-Phospho-L-serine + 2-Oxoglutarate <=> 3-Phosphonooxypyruvate + L-Glutamate (R04173, EC 2.6.1.52). Catalysed by phosphoserine aminotransferase: FV141_10765.
Step 3: O-Phospho-L-serine => L-Serine. O-Phospho-L-serine + H2O <=> L-Serine + Orthophosphate (R00582, EC 3.1.3.3). Catalysed by phosphoserine phosphatase: serB (FV141_06840).

Citrate cycle, first carbon oxidation, oxaloacetate => 2-oxoglutarate (module M00010, complete in this genome):
Step 1: Oxaloacetate + Acetyl-CoA => Citrate. Citrate + CoA <=> Acetyl-CoA + H2O + Oxaloacetate (R00351, EC 2.3.3.1). Catalysed by citrate synthase: FV141_03715.
Step 2: Citrate => Isocitrate. Citrate <=> cis-Aconitate + H2O (R01325, EC 4.2.1.3). Catalysed by aconitate hydratase: acnA (FV141_05795). Then: Isocitrate <=> cis-Aconitate + H2O (R01900, EC 4.2.1.3). Catalysed by aconitate hydratase: acnA. Alternatively: Citrate <=> Isocitrate (R01324, EC 4.2.1.3). Catalysed by aconitate hydratase: acnA.
Step 3: Isocitrate => 2-Oxoglutarate. Isocitrate + NADP+ <=> Oxalosuccinate + NADPH + H+ (R01899, EC 1.1.1.42). Catalysed by isocitrate dehydrogenase: FV141_09930. Then: Oxalosuccinate <=> 2-Oxoglutarate + CO2 (R00268, EC 1.1.1.42). Catalysed by isocitrate dehydrogenase: FV141_09930. Alternatively: Isocitrate + NADP+ <=> 2-Oxoglutarate + CO2 + NADPH + H+ (R00267, EC 1.1.1.42). Catalysed by isocitrate dehydrogenase: FV141_09930.

Proline biosynthesis, glutamate => proline (module M00015, complete in this genome):
Step 1: L-Glutamate => L-Glutamyl 5-phosphate. ATP + L-Glutamate <=> ADP + L-Glutamyl 5-phosphate (R00239, EC 2.7.2.11). Catalysed by glutamate 5-kinase: FV141_08430.
Step 2: L-Glutamyl 5-phosphate => L-Glutamate 5-semialdehyde. L-Glutamate 5-semialdehyde + Orthophosphate + NADP+ <=> L-Glutamyl 5-phosphate + NADPH + H+ (R03313, EC 1.2.1.41). Catalysed by glutamate-5-semialdehyde dehydrogenase: FV141_08425.
Step 3: L-Glutamate 5-semialdehyde => (S)-1-Pyrroline-5-carboxylate. L-Glutamate 5-semialdehyde <=> (S)-1-Pyrroline-5-carboxylate + H2O (R03314). Non-enzymatic.
Step 4: (S)-1-Pyrroline-5-carboxylate => L-Proline. L-Proline + NADP+ <=> (S)-1-Pyrroline-5-carboxylate + NADPH + H+ (R01251, EC 1.5.1.2). Catalysed by pyrroline-5-carboxylate reductase: proC (FV141_11805).

Arginine biosynthesis, ornithine => arginine (module M00844, complete in this genome):
Step 1: Carbamoyl phosphate + L-Ornithine => L-Citrulline. Carbamoyl phosphate + L-Ornithine <=> Orthophosphate + L-Citrulline (R01398, EC 2.1.3.3). Catalysed by ornithine carbamoyltransferase: argF (FV141_07800).
Step 2: L-Citrulline + L-Aspartate => N-(L-Arginino)succinate. ATP + L-Citrulline + L-Aspartate <=> AMP + Diphosphate + N-(L-Arginino)succinate (R01954, EC 6.3.4.5). Catalysed by argininosuccinate synthase: argG (FV141_06075).
Step 3: N-(L-Arginino)succinate => L-Arginine + Fumarate. N-(L-Arginino)succinate <=> Fumarate + L-Arginine (R01086, EC 4.3.2.1). Catalysed by argininosuccinate lyase: argH (FV141_07790).

Cysteine biosynthesis, serine => cysteine (module M00021, complete in this genome):
Step 1: L-Serine => O-Acetyl-L-serine. L-Serine + Acetyl-CoA <=> O-Acetyl-L-serine + CoA (R00586, EC 2.3.1.30). Catalysed by serine O-acetyltransferase: cysE (FV141_01585).
Step 2: O-Acetyl-L-serine + Hydrogen sulfide => L-Cysteine. O-Acetyl-L-serine + Hydrogen sulfide <=> L-Cysteine + Acetate (R00897, EC 2.5.1.47). Catalysed by cysteine synthase: cysK (FV141_01580).

Methionine biosynthesis, aspartate => homoserine => methionine (module M00017, partly present):
Step 1: L-Aspartate => 4-Phospho-L-aspartate. Reaction R00480 (FV141_12460), as in step 1 of module M00016.
Step 2: 4-Phospho-L-aspartate => L-Aspartate 4-semialdehyde. Reaction R02291 (FV141_12450, FV141_12455), as in step 2 of module M00016.
Step 3: L-Aspartate 4-semialdehyde => L-Homoserine. Reaction R01773 (FV141_04125), as in step 3 of module M00018. Alternatively: Reaction R01775 (FV141_04125), as in step 3 of module M00018.
Step 4: L-Homoserine => O-Succinyl-L-homoserine. Succinyl-CoA + L-Homoserine <=> CoA + O-Succinyl-L-homoserine (R01777, EC 2.3.1.46). Catalysed by homoserine O-acetyltransferase/O-succinyltransferase: FV141_05170.
Step 5: O-Succinyl-L-homoserine => L-Cystathionine. O-Succinyl-L-homoserine + L-Cysteine <=> L-Cystathionine + Succinate (R03260, EC 2.5.1.48). Catalysed by cystathionine gamma-synthase: FV141_08945, FV141_10310.
Step 6: From the product of step 3: L-Homoserine => O-Phospho-L-homoserine. Reaction R01771 (thrB), as in step 4 of module M00018.
Step 7: O-Phospho-L-homoserine => L-Cystathionine. Reaction R13363. No gene is listed for this step.
Step 8: L-Cystathionine => L-Homocysteine. Reaction R01286. No gene is listed for this step.
Step 9: L-Homocysteine => L-Methionine. 5-Methyltetrahydrofolate + L-Homocysteine <=> Tetrahydrofolate + L-Methionine (R00946, EC 2.1.1.13). Catalysed by 5-methyltetrahydrofolate--homocysteine methyltransferase: metH (FV141_06690).

Tryptophan biosynthesis, chorismate => tryptophan (module M00023, partly present):
Step 1: Chorismate => Anthranilate. Chorismate + Ammonia <=> Anthranilate + Pyruvate + H2O (R00985, EC 4.1.3.27). Catalysed by anthranilate synthase component I: FV141_07385. Alternatively: Chorismate + L-Glutamine <=> Anthranilate + Pyruvate + L-Glutamate (R00986, EC 4.1.3.27). Catalysed by anthranilate synthase component I: FV141_07385.
Step 2: Anthranilate => N-(5-Phospho-D-ribosyl)anthranilate. N-(5-Phospho-D-ribosyl)anthranilate + Diphosphate <=> Anthranilate + 5-Phospho-alpha-D-ribose 1-diphosphate (R01073, EC 2.4.2.18). Catalysed by anthranilate phosphoribosyltransferase: trpD (FV141_05455).
Step 3: N-(5-Phospho-D-ribosyl)anthranilate <=> 1-(2-Carboxyphenylamino)-1-deoxy-D-ribulose 5-phosphate (R03509, EC 5.3.1.24). Catalysed by phosphoribosyl isomerase A: priA.
Step 4: 1-(2-Carboxyphenylamino)-1-deoxy-D-ribulose 5-phosphate => Indoleglycerol phosphate. 1-(2-Carboxyphenylamino)-1-deoxy-D-ribulose 5-phosphate <=> Indoleglycerol phosphate + CO2 + H2O (R03508, EC 4.1.1.48). Catalysed by indole-3-glycerol phosphate synthase: trpC (FV141_07370).
Step 5: Indoleglycerol phosphate => L-Tryptophan. L-Serine + Indoleglycerol phosphate <=> L-Tryptophan + D-Glyceraldehyde 3-phosphate + H2O (R02722, EC 4.2.1.20). Catalysed by tryptophan synthase alpha chain: FV141_07360; tryptophan synthase beta chain: trpB (FV141_03580), trpB (FV141_07365).

Phenylalanine biosynthesis, chorismate => phenylpyruvate => phenylalanine (module M00024, partly present):
Step 1: Chorismate <=> Prephenate (R01715, EC 5.4.99.5). Catalysed by chorismate mutase: FV141_11495.
Step 2: Prephenate => Phenylpyruvate. Prephenate <=> Phenylpyruvate + H2O + CO2 (R01373, EC 4.2.1.51). Catalysed by prephenate dehydratase: pheA (FV141_00910).
Step 3: Phenylpyruvate => L-Phenylalanine. L-Phenylalanine + 2-Oxoglutarate <=> Phenylpyruvate + L-Glutamate (R00694, EC 2.6.1.9). Catalysed by histidinol-phosphate aminotransferase: hisC, FV141_07945.

Tyrosine biosynthesis, chorismate => HPP => tyrosine (module M00025, partly present):
Step 1: Chorismate => Prephenate. Reaction R01715 (FV141_11495), as in step 1 of module M00024.
Step 2: Prephenate => 3-(4-Hydroxyphenyl)pyruvate. Prephenate + NAD+ <=> 3-(4-Hydroxyphenyl)pyruvate + CO2 + NADH + H+ (R01728, EC 1.3.1.12). Catalysed by prephenate dehydrogenase: FV141_06225.
Step 3: 3-(4-Hydroxyphenyl)pyruvate => L-Tyrosine. L-Tyrosine + 2-Oxoglutarate <=> 3-(4-Hydroxyphenyl)pyruvate + L-Glutamate (R00734, EC 2.6.1.9). Catalysed by histidinol-phosphate aminotransferase: hisC, FV141_07945.

Isoleucine biosynthesis, pyruvate => 2-oxobutanoate (module M00535, partly present):
Step 1: Pyruvate => (R)-2-Methylmalate. Reaction R07399. No gene is listed for this step.
Step 2: (R)-2-Methylmalate => 2-Methylmaleate. (R)-2-Methylmalate <=> 2-Methylmaleate + H2O (R03896, EC 4.2.1.35). Catalysed by 3-isopropylmalate/(R)-2-methylmalate dehydratase large subunit: leuC (FV141_08980); 3-isopropylmalate/(R)-2-methylmalate dehydratase small subunit: leuD (FV141_08975).
Step 3: 2-Methylmaleate => D-erythro-3-Methylmalate. 2-Methylmaleate + H2O <=> D-erythro-3-Methylmalate (R03898, EC 4.2.1.35). Catalysed by 3-isopropylmalate/(R)-2-methylmalate dehydratase large subunit: leuC; 3-isopropylmalate/(R)-2-methylmalate dehydratase small subunit: leuD.
Step 4: D-erythro-3-Methylmalate => 2-Oxobutanoate. 2-Oxobutanoate + CO2 + NADH + H+ <=> D-erythro-3-Methylmalate + NAD+ (R00994, EC 1.1.1.85). Catalysed by 3-isopropylmalate dehydrogenase: FV141_04500.

Formaldehyde assimilation, ribulose monophosphate pathway (module M00345, partly present):
Step 1: D-Ribulose 5-phosphate + Formaldehyde <=> D-arabino-Hex-3-ulose 6-phosphate. Reaction R05338. No gene is listed for this step.
Step 2: D-arabino-Hex-3-ulose 6-phosphate <=> D-Fructose 6-phosphate. Reaction R05339. No gene is listed for this step.
Step 3: D-Fructose 6-phosphate <=> D-Fructose 1,6-bisphosphate. ATP + D-Fructose 6-phosphate <=> ADP + D-Fructose 1,6-bisphosphate (R00756, EC 2.7.1.11). Catalysed by ATP-dependent phosphofructokinase / diphosphate-dependent phosphofructokinase: FV141_02130.
Step 4: D-Fructose 1,6-bisphosphate <=> D-Glyceraldehyde 3-phosphate. D-Fructose 1,6-bisphosphate <=> Glycerone phosphate + D-Glyceraldehyde 3-phosphate (R01068, EC 4.1.2.13). Catalysed by fructose-bisphosphate aldolase, class II: fbaA (FV141_11580).

Further reactions:
L-Threonine => 2-Oxobutanoate. L-Threonine <=> 2-Oxobutanoate + Ammonia (R00996, EC 4.3.1.19). Catalysed by threonine dehydratase: FV141_00440, ilvA (FV141_13085).
L-Methionine => S-Adenosyl-L-methionine. Orthophosphate + Diphosphate + S-Adenosyl-L-methionine <=> ATP + L-Methionine + H2O (R00177, EC 2.5.1.6). Catalysed by S-adenosylmethionine synthetase: FV141_07505.
S-Adenosyl-L-homocysteine => S-Ribosyl-L-homocysteine. S-Adenosyl-L-homocysteine + H2O <=> S-Ribosyl-L-homocysteine + Adenine (R00194, EC 3.2.2.9). Catalysed by adenosylhomocysteine nucleosidase: FV141_06370.
L-Arogenate => L-Phenylalanine. L-Arogenate <=> L-Phenylalanine + H2O + CO2 (R00691, EC 4.2.1.51). Catalysed by prephenate dehydratase: pheA.
L-Serine + L-Homocysteine => L-Cystathionine. L-Serine + L-Homocysteine <=> L-Cystathionine + H2O (R01290, EC 4.2.1.22). Catalysed by cystathionine beta-synthase: FV141_06390.
D-Ribose 5-phosphate => 5-Phospho-alpha-D-ribose 1-diphosphate. ATP + D-Ribose 5-phosphate <=> AMP + 5-Phospho-alpha-D-ribose 1-diphosphate (R01049, EC 2.7.6.1). Catalysed by ribose-phosphate pyrophosphokinase: FV141_10445.
Pyruvate => Oxaloacetate. ATP + Pyruvate + HCO3- <=> ADP + Orthophosphate + Oxaloacetate (R00344, EC 6.4.1.1). Catalysed by pyruvate carboxylase: FV141_09070.
3-Methyl-2-oxobutanoic acid => alpha-Isopropylmalate. alpha-Isopropylmalate + CoA <=> Acetyl-CoA + 3-Methyl-2-oxobutanoic acid + H2O (R01213, EC 2.3.3.13). Catalysed by 2-isopropylmalate synthase: leuA (FV141_08265).
alpha-Isopropylmalate => (2R,3S)-3-Isopropylmalate. (2R,3S)-3-Isopropylmalate <=> alpha-Isopropylmalate (R10170, EC 4.2.1.33). Catalysed by 3-isopropylmalate/(R)-2-methylmalate dehydratase large subunit: leuC; 3-isopropylmalate/(R)-2-methylmalate dehydratase small subunit: leuD.
(2R,3S)-3-Isopropylmalate => 4-Methyl-2-oxopentanoate. (2R,3S)-3-Isopropylmalate + NAD+ <=> 4-Methyl-2-oxopentanoate + CO2 + NADH + H+ (R10052, EC 1.1.1.85). Catalysed by 3-isopropylmalate dehydrogenase: FV141_04500.
L-Glutamate => L-Glutamine. ATP + L-Glutamate + Ammonia <=> ADP + Orthophosphate + L-Glutamine (R00253, EC 6.3.1.2). Catalysed by glutamine synthetase: FV141_00730, glnA (FV141_05320), glnA (FV141_07960).
L-Glutamine => L-Glutamate. 2 L-Glutamate + NADP+ <=> L-Glutamine + 2-Oxoglutarate + NADPH + H+ (R00114, EC 1.4.1.13). Catalysed by glutamate synthase (NADPH) large chain: gltB (FV141_07340); glutamate synthase (NADPH) small chain: FV141_07335.
L-Threonine <=> Glycine. L-Threonine <=> Glycine + Acetaldehyde (R00751, EC 4.1.2.48). Catalysed by threonine aldolase: FV141_08480.
Glycine <=> L-Serine. 5,10-Methylenetetrahydrofolate + Glycine + H2O <=> Tetrahydrofolate + L-Serine (R00945, EC 2.1.2.1). Catalysed by glycine hydroxymethyltransferase: FV141_04170.
L-Serine => Pyruvate. L-Serine <=> Pyruvate + Ammonia (R00220, EC 4.3.1.17, 4.3.1.19). Catalysed by L-serine dehydratase: FV141_08660; threonine dehydratase: FV141_00440, ilvA.
2-Oxoglutarate <=> L-Glutamate. L-Alanine + 2-Oxoglutarate <=> Pyruvate + L-Glutamate (R00258, EC 2.6.1.2). Catalysed by alanine-synthesizing transaminase: FV141_06335.
(S)-1-Pyrroline-5-carboxylate => L-Proline. L-Proline + NAD+ <=> (S)-1-Pyrroline-5-carboxylate + NADH + H+ (R01248, EC 1.5.1.2). Catalysed by pyrroline-5-carboxylate reductase: proC.
O-Phospho-L-serine => L-Cysteine. O-Phospho-L-serine + Hydrogen sulfide <=> L-Cysteine + Orthophosphate (R07274, EC 2.5.1.47). Catalysed by cysteine synthase: cysK.
L-Histidinol => L-Histidine. L-Histidinol + 2 NAD+ + H2O <=> L-Histidine + 2 NADH + 2 H+ (R01158, EC 1.1.1.23). Catalysed by histidinol dehydrogenase: hisD.
L-Leucine <=> 4-Methyl-2-oxopentanoate. L-Leucine + 2-Oxoglutarate <=> 4-Methyl-2-oxopentanoate + L-Glutamate (R01090, EC 2.6.1.42). Catalysed by branched-chain amino acid aminotransferase: FV141_04505, FV141_06040.

Modules complete in this genome:
Valine/isoleucine biosynthesis, pyruvate => valine / 2-oxobutanoate => isoleucine (M00019)
Serine biosynthesis, glycerate-3P => serine (M00020)
Cysteine biosynthesis, serine => cysteine (M00021)
Shikimate pathway, phosphoenolpyruvate + erythrose-4P => chorismate (M00022)
Histidine biosynthesis, PRPP => histidine (M00026)
Ornithine biosynthesis, glutamate => ornithine (M00028)
Citrate cycle, first carbon oxidation, oxaloacetate => 2-oxoglutarate (M00010)
Glycolysis, core module involving three-carbon compounds (M00002)
PRPP biosynthesis, ribose-5P => PRPP (M00005)
Pentose phosphate pathway, non-oxidative phase, fructose-6P => ribose-5P (M00007)
Proline biosynthesis, glutamate => proline (M00015)
Lysine biosynthesis, succinyl-DAP pathway, aspartate => lysine (M00016)
Threonine biosynthesis, aspartate => homoserine => threonine (M00018)
Isoleucine biosynthesis, threonine => 2-oxobutanoate => isoleucine (M00570)
Leucine biosynthesis, 2-oxoisovalerate => 2-oxoisocaproate (M00432)
Arginine biosynthesis, ornithine => arginine (M00844)
